One subsystem of Lactobacillus brevis strain TMW 1.2113 (Tjmoutinho/Lactobacillus), a genome-scale metabolic model of Levilactobacillus brevis: 4 reactions and 10 genes.
The model file names no subsystems; reactions are grouped by the subsystem or pathway that their identifiers have in BiGG, VMH, KEGG or MetaCyc, so a group may be only a fragment of its pathway.

1. ATP:glycerol 3-phosphotransferase, EC 2.7.1.30
   ATP + Glycerol <=> ADP + H+ + Glycerol-3-phosphate  (cytosol)
   Genes: 1580__SBML_DOTvSBML_DOT__peg_._1514 or 1580__SBML_DOTvSBML_DOT__peg_._2405 or 1580__SBML_DOTvSBML_DOT__peg_._2406

2. Glycerol:NAD+ oxidoreductase, EC 1.1.1.-, 1.1.1.1, 1.1.1.21
   NAD + Glycerol <=> NADH + H+ + D-Glyceraldehyde  (cytosol)
   Genes: 1580__SBML_DOTvSBML_DOT__peg_._1475 or 1580__SBML_DOTvSBML_DOT__peg_._1651 or 1580__SBML_DOTvSBML_DOT__peg_._2385 or 1580__SBML_DOTvSBML_DOT__peg_._2542 or 1580__SBML_DOTvSBML_DOT__peg_._2580

3. D-Glyceraldehyde:NAD+ oxidoreductase, EC 1.2.1.3
   H2O + NAD + D-Glyceraldehyde => NADH + 2 H+ + Glycerate  (cytosol)
   Genes: 1580__SBML_DOTvSBML_DOT__peg_._2566

4. propane-1,3-diol:NAD+ 1-oxidoreductase, EC 1.1.1.202
   NAD + 1,3-Propanediol <=> NADH + H+ + 3-Hydroxypropanal  (cytosol)
   Genes: 1580__SBML_DOTvSBML_DOT__peg_._193 or 1580__SBML_DOTvSBML_DOT__peg_._193

Genes: 1580__SBML_DOTvSBML_DOT__peg_._1514, 1580__SBML_DOTvSBML_DOT__peg_._2405, 1580__SBML_DOTvSBML_DOT__peg_._2406, 1580__SBML_DOTvSBML_DOT__peg_._1475, 1580__SBML_DOTvSBML_DOT__peg_._1651, 1580__SBML_DOTvSBML_DOT__peg_._2385, 1580__SBML_DOTvSBML_DOT__peg_._2542, 1580__SBML_DOTvSBML_DOT__peg_._2580, 1580__SBML_DOTvSBML_DOT__peg_._193, 1580__SBML_DOTvSBML_DOT__peg_._2566

Subsystem: Glycerolipid metabolism